AGORA2 Enterococcus faecalis TX0043: Transport, extracellular (part 2 of 2)
Organism: Enterococcus faecalis TX0043
177 reactions and 203 genes.

reaction | equation | compartment | EC | gene rule | PMID
GLYPHEabc: Glycyl-L-phenylalanine transport via ABC system | ATP [cytosol] + Glycylphenylalanine [extracellular space] + H2O [cytosol] -> ADP [cytosol] + Glycylphenylalanine [cytosol] + H+ [cytosol] + phosphate [cytosol] | several | - | (HMPREF9503_RS16425 or HMPREF9503_RS14085) or (HMPREF9503_RS16415 or HMPREF9503_RS14075) or (HMPREF9503_RS14080 or HMPREF9503_RS16430) or (HMPREF9503_RS03655 or HMPREF9503_RS15845 or HMPREF9503_RS14515 or HMPREF9503_RS16175 or HMPREF9503_RS10900 or HMPREF9503_RS09510 or HMPREF9503_RS14060 or HMPREF9503_RS16410 or HMPREF9503_RS16335 or HMPREF9503_RS03650 or HMPREF9503_RS13410 or HMPREF9503_RS08045) | -
GLYPROabc: Glycyl-L-proline transport via ABC system | ATP [cytosol] + Glycylproline [extracellular space] + H2O [cytosol] -> ADP [cytosol] + Glycylproline [cytosol] + H+ [cytosol] + phosphate [cytosol] | several | - | (HMPREF9503_RS16425 or HMPREF9503_RS14085) or (HMPREF9503_RS16415 or HMPREF9503_RS14075) or (HMPREF9503_RS16430 or HMPREF9503_RS14080) or (HMPREF9503_RS15845 or HMPREF9503_RS03655 or HMPREF9503_RS14515 or HMPREF9503_RS10900 or HMPREF9503_RS16175 or HMPREF9503_RS14060 or HMPREF9503_RS09510 or HMPREF9503_RS16410 or HMPREF9503_RS08045 or HMPREF9503_RS03650 or HMPREF9503_RS13410 or HMPREF9503_RS16335) | -
GLYTYRabc: Glycyl-L-tyrosine transport via ABC system | ATP [cytosol] + Glycyl-L-tyrosine [extracellular space] + H2O [cytosol] -> ADP [cytosol] + Glycyl-L-tyrosine [cytosol] + H+ [cytosol] + phosphate [cytosol] | several | - | (HMPREF9503_RS14085 or HMPREF9503_RS16425) or (HMPREF9503_RS14075 or HMPREF9503_RS16415) or (HMPREF9503_RS14080 or HMPREF9503_RS16430) or (HMPREF9503_RS16175 or HMPREF9503_RS10900 or HMPREF9503_RS14515 or HMPREF9503_RS03655 or HMPREF9503_RS15845 or HMPREF9503_RS16335 or HMPREF9503_RS13410 or HMPREF9503_RS08045 or HMPREF9503_RS03650 or HMPREF9503_RS16410 or HMPREF9503_RS09510 or HMPREF9503_RS14060) | -
GLYt2r: Glycine Reversible Transport via Proton Symport | Glycine [extracellular space] + H+ [extracellular space] <-> Glycine [cytosol] + H+ [cytosol] | several | - | 749500.3.834_7.peg | -
GUAt2: guanine transport in via proton symport | Guanine [extracellular space] + H+ [extracellular space] -> Guanine [cytosol] + H+ [cytosol] | several | - | - | -
H2Ot: H2O Transport via Diffusion | H2O [extracellular space] <-> H2O [cytosol] | several | - | - | -
HEMEti: Heme transport via ABC system | ATP [cytosol] + H2O [cytosol] + Protoheme [extracellular space] -> ADP [cytosol] + H+ [cytosol] + Protoheme [cytosol] + phosphate [cytosol] | several | 3.6.3.41 | - | -
HG2abc: Mercury (Hg+2) ABC transporter | ATP [cytosol] + H2O [cytosol] + Hg2+ [cytosol] -> ADP [cytosol] + H+ [cytosol] + Hg2+ [extracellular space] + phosphate [cytosol] | several | - | HMPREF9503_RS13910 or HMPREF9503_RS11110 or HMPREF9503_RS15615 or HMPREF9503_RS12985 | -
HISt2r: L-histidine reversible transport via proton symport | H+ [extracellular space] + L-histidine [extracellular space] <-> H+ [cytosol] + L-histidine [cytosol] | several | - | - | -
HMPyrABC: Hydroxymethylpyrimidine transport via ABC | 4-Amino-5-hydroxymethyl-2-methylpyrimidine [extracellular space] + ATP [cytosol] + H2O [cytosol] -> 4-Amino-5-hydroxymethyl-2-methylpyrimidine [cytosol] + ADP [cytosol] + H+ [cytosol] + phosphate [cytosol] | several | - | 749500.3.2031_28.peg or 749500.3.2032_29.peg or 749500.3.2033_26.peg | -
HYXNt: Hypoxanthine Transport | Hypoxanthine [extracellular space] <-> Hypoxanthine [cytosol] | several | - | HMPREF9503_RS06120 or HMPREF9503_RS08300 | -
ILEt2r: L-isoleucine reversible transport via proton symport | H+ [extracellular space] + L-isoleucine [extracellular space] <-> H+ [cytosol] + L-isoleucine [cytosol] | several | - | HMPREF9503_RS09105 | -
ILEt4: Transport of L-Isoleucine  via Sodium Symport | L-isoleucine [extracellular space] + Sodium [extracellular space] -> L-isoleucine [cytosol] + Sodium [cytosol] | several | - | 749500.3.1137_27.peg | -
LACTLt: Lactulose transport via proton symport | H+ [extracellular space] + Lactulose [extracellular space] <-> H+ [cytosol] + Lactulose [cytosol] | several | - | - | -
LACpts: Lactose transport via PEP:Pyr PTS | Lactose [extracellular space] + Phosphoenolpyruvate [cytosol] -> Lactose 6-phosphate [cytosol] + Pyruvate [cytosol] | several | 2.8.3.1 | HMPREF9503_RS06250 or HMPREF9503_RS06245 or HMPREF9503_RS06250 | -
LEUt2r: L-leucine reversible transport via proton symport | H+ [extracellular space] + L-leucine [extracellular space] <-> H+ [cytosol] + L-leucine [cytosol] | several | - | HMPREF9503_RS09105 | -
LEUt4: Transport of L-Leucine via Sodium Symport | L-leucine [extracellular space] + Sodium [extracellular space] -> L-leucine [cytosol] + Sodium [cytosol] | several | - | 749500.3.1137_27.peg | -
LYSt2r: L-lysine reversible transport via proton symport | H+ [extracellular space] + L-lysine [extracellular space] <-> H+ [cytosol] + L-lysine [cytosol] | several | - | 749500.3.1140_25.peg or 749500.3.1141_27.peg | -
L_LACt2r: L-Lactate Reversible Transport via Proton Symport | H+ [extracellular space] + L-lactate [extracellular space] <-> H+ [cytosol] + L-lactate [cytosol] | several | - | - | -
MALTHXabc: maltohexaose transport via ABC system | ATP [cytosol] + H2O [cytosol] + Maltohexaose [extracellular space] -> ADP [cytosol] + H+ [cytosol] + Maltohexaose [cytosol] + phosphate [cytosol] | several | - | HMPREF9503_RS11385 or HMPREF9503_RS11390 or HMPREF9503_RS11380 | -
MALTTRabc: Maltotriose transport via ABC system | ATP [cytosol] + H2O [cytosol] + maltotriose [extracellular space] -> ADP [cytosol] + H+ [cytosol] + maltotriose [cytosol] + phosphate [cytosol] | several | 3.6.3 | unknown gene and HMPREF9503_RS11380 and HMPREF9503_RS11390 and HMPREF9503_RS11385 | -
MALTabc: maltose transport via ABC system | ATP [cytosol] + H2O [cytosol] + Maltose [extracellular space] -> ADP [cytosol] + H+ [cytosol] + Maltose [cytosol] + phosphate [cytosol] | several | 3.6.3.19 | (HMPREF9503_RS03800 and HMPREF9503_RS03805 and HMPREF9503_RS03795) or HMPREF9503_RS14215 or (HMPREF9503_RS11390 and HMPREF9503_RS11385 and HMPREF9503_RS11380) | -
MALTpts: maltose transport via PEP:Pyr PTS | Maltose [extracellular space] + Phosphoenolpyruvate [cytosol] -> Maltose 6-phosphate [cytosol] + Pyruvate [cytosol] | several | - | unknown gene and (HMPREF9503_RS14670 or HMPREF9503_RS14310) and HMPREF9503_RS06605 and (HMPREF9503_RS14670 or HMPREF9503_RS14310) | -
MALt2r: L-malate reversible transport via proton symport | H+ [extracellular space] + L-malate [extracellular space] <-> H+ [cytosol] + L-malate [cytosol] | several | - | - | -
MANabc: mannose transport via ABC transporter | ATP [cytosol] + H2O [cytosol] + D-Mannose [extracellular space] -> ADP [cytosol] + H+ [cytosol] + D-Mannose [cytosol] + phosphate [cytosol] | several | - | - | -
MANpts: D-mannose transport via PEP:Pyr PTS | D-Mannose [extracellular space] + Phosphoenolpyruvate [cytosol] -> D-Mannose 6-phosphate [cytosol] + Pyruvate [cytosol] | several | - | (HMPREF9503_RS16885 or HMPREF9503_RS14695 or HMPREF9503_RS05120) or ((HMPREF9503_RS05115 or HMPREF9503_RS16880 or HMPREF9503_RS14700) and HMPREF9503_RS06605 and (HMPREF9503_RS05105 or HMPREF9503_RS14705) and unknown gene and (HMPREF9503_RS15215 or HMPREF9503_RS05110 or HMPREF9503_RS14710 or HMPREF9503_RS14705)) | -
METALAabc: L-methionyl-L-alanine transport via ABC system | ATP [cytosol] + H2O [cytosol] + L-methionyl-L-alanine [extracellular space] -> ADP [cytosol] + H+ [cytosol] + L-methionyl-L-alanine [cytosol] + phosphate [cytosol] | several | - | (HMPREF9503_RS16425 or HMPREF9503_RS14085) or (HMPREF9503_RS14075 or HMPREF9503_RS16415) or (HMPREF9503_RS14080 or HMPREF9503_RS16430) or (HMPREF9503_RS16410 or HMPREF9503_RS14060 or HMPREF9503_RS09510 or HMPREF9503_RS03650 or HMPREF9503_RS08045 or HMPREF9503_RS13410 or HMPREF9503_RS16335 or HMPREF9503_RS14515 or HMPREF9503_RS15845 or HMPREF9503_RS03655 or HMPREF9503_RS10900 or HMPREF9503_RS16175) | -
METDabc: D-methionine transport via ABC system | ATP [cytosol] + H2O [cytosol] + D-Methionine [extracellular space] -> ADP [cytosol] + H+ [cytosol] + D-Methionine [cytosol] + phosphate [cytosol] | several | - | (HMPREF9503_RS12555 or HMPREF9503_RS04500) and unknown gene and (HMPREF9503_RS16810 or HMPREF9503_RS04505 or WP_002381536.1 or HMPREF9503_RS12550) | -
METSOX1abc: L-methionine S-oxide transport via ABC system | ATP [cytosol] + H2O [cytosol] + L-Methionine Sulfoxide [extracellular space] -> ADP [cytosol] + H+ [cytosol] + L-Methionine Sulfoxide [cytosol] + phosphate [cytosol] | several | - | (HMPREF9503_RS12555 or HMPREF9503_RS04500) and unknown gene and (HMPREF9503_RS04505 or HMPREF9503_RS16810 or WP_002381536.1 or HMPREF9503_RS12550) | -
METSOX2abc: L-methionine R-oxide transport via ABC system | ATP [cytosol] + H2O [cytosol] + L-methionine-R-sulfoxide [extracellular space] -> ADP [cytosol] + H+ [cytosol] + L-methionine-R-sulfoxide [cytosol] + phosphate [cytosol] | several | - | (HMPREF9503_RS12550 or WP_002381536.1 or HMPREF9503_RS04505 or HMPREF9503_RS16810) and (HMPREF9503_RS12555 or HMPREF9503_RS04500) and unknown gene | -
METabc: L-methionine transport via ABC system | ATP [cytosol] + H2O [cytosol] + L-methionine [extracellular space] -> ADP [cytosol] + H+ [cytosol] + L-methionine [cytosol] + phosphate [cytosol] | several | - | 749500.3.1822_25.peg or 749500.3.239_26.peg or 749500.3.240_27.peg or 749500.3.241_28.peg or 749500.3.248_23.peg or 749500.3.249_24.peg or 749500.3.250_25.peg or 749500.3.2659_25.peg or 749500.3.2661_23.peg or 749500.3.838_23.peg | -
MK8t: Menaquinone Secretion/ Uptake (Menaquinone 8) | Menaquinone 8 [cytosol] <-> Menaquinone 8 [extracellular space] | several | - | - | -
MNLpts: mannitol transport via PEP:Pyr PTS | D-Mannitol [extracellular space] + Phosphoenolpyruvate [cytosol] -> D-Mannitol 1-phosphate [cytosol] + Pyruvate [cytosol] | several | - | unknown gene and (HMPREF9503_RS15440 or HMPREF9503_RS15455) and HMPREF9503_RS06605 and (HMPREF9503_RS15465 or HMPREF9503_RS15445) and (HMPREF9503_RS15445 or HMPREF9503_RS15465) | -
MNabc: manganese transport via ABC system | ATP [cytosol] + H2O [cytosol] + Mn2+ [extracellular space] -> ADP [cytosol] + H+ [cytosol] + Mn2+ [cytosol] + phosphate [cytosol] | several | 3.6.3.35 | (HMPREF9503_RS03330 or HMPREF9503_RS04530) and (HMPREF9503_RS04525 or HMPREF9503_RS03325) and (HMPREF9503_RS04535 or HMPREF9503_RS03335) and unknown gene | -
MNt2: manganese transport in via proton symport | H+ [extracellular space] + Mn2+ [extracellular space] -> H+ [cytosol] + Mn2+ [cytosol] | several | - | HMPREF9503_RS08030 or HMPREF9503_RS05345 | -
MQN7te: Menaquinone 7 secretion | Menaquinone 7 [cytosol] -> Menaquinone 7 [extracellular space] | several | - | - | -
MTHFTe: Transport of Thf, Extracellular | 5-Methyltetrahydrofolate [cytosol] -> 5-Methyltetrahydrofolate [extracellular space] | several | - | - | -
NACabc: Nicotinic acid transport in via ABC transporter | ATP [cytosol] + H2O [cytosol] + Nicotinate [extracellular space] -> ADP [cytosol] + H+ [cytosol] + Nicotinate [cytosol] + phosphate [cytosol] | several | - | 749500.3.2157.peg | -
NAt3_1: Sodium Proton Antiporter (H:Na Is 1:1) | H+ [extracellular space] + Sodium [cytosol] <-> H+ [cytosol] + Sodium [extracellular space] | several | - | (HMPREF9503_RS05595 or HMPREF9503_RS10580) or ((HMPREF9503_RS10580 or HMPREF9503_RS05595) and (WP_002383673.1 or WP_002364855.1)) | -
NH4tb: Transport of Ammonium ion | Ammonium [extracellular space] <-> Ammonium [cytosol] | several | 3.2.1.18 | - | -
NMNP: NMN permease | NMN [extracellular space] -> NMN [cytosol] | several | - | 749500.3.623_9.peg | -
O2t5i: O2 transport in via diffusion | O2 [extracellular space] -> O2 [cytosol] | several | - | - | -
PBt: Lead (Pb+2) ABC transporter | ATP [cytosol] + H2O [cytosol] + Lead [cytosol] -> ADP [cytosol] + H+ [cytosol] + Lead [extracellular space] + phosphate [cytosol] | several | - | HMPREF9503_RS11110 or HMPREF9503_RS15615 or HMPREF9503_RS12985 or HMPREF9503_RS13910 | -
PIabc: phosphate transport via ABC system | ATP [cytosol] + H2O [cytosol] + phosphate [extracellular space] -> ADP [cytosol] + H+ [cytosol] + 2 phosphate [cytosol] | several | 3.6.3.27 | (HMPREF9503_RS09675 or HMPREF9503_RS09670) and (HMPREF9503_RS09655 or HMPREF9503_RS09930) and HMPREF9503_RS09660 and HMPREF9503_RS09665 | -
PIt6b: Transport of Orthophosphate | H+ [extracellular space] + phosphate [extracellular space] <-> H+ [cytosol] + phosphate [cytosol] | several | 3.2.1.18 | HMPREF9503_RS12345 | -
PNTOabc: Pantothenate transport via ECF transporter | ATP [cytosol] + H2O [cytosol] + (R)-Pantothenate [extracellular space] -> ADP [cytosol] + H+ [cytosol] + phosphate [cytosol] + (R)-Pantothenate [cytosol] | several | - | - | -
PPIt2e: Diphosphate export via proton symport | H+ [cytosol] + Diphosphate [cytosol] -> H+ [extracellular space] + Diphosphate [extracellular space] | several | - | HMPREF9503_RS12345 | -
PROabc: L-proline transport via ABC system | ATP [cytosol] + H2O [cytosol] + L-proline [extracellular space] -> ADP [cytosol] + H+ [cytosol] + phosphate [cytosol] + L-proline [cytosol] | several | - | HMPREF9503_RS06785 or HMPREF9503_RS06780 | -
PTRCabc: Putrescine-ABC transport | ATP [cytosol] + H2O [cytosol] + Putrescine [extracellular space] -> ADP [cytosol] + H+ [cytosol] + phosphate [cytosol] + Putrescine [cytosol] | several | 3.6.3.31 | (HMPREF9503_RS03460 or HMPREF9503_RS13110) and (HMPREF9503_RS03470 or HMPREF9503_RS13105) and unknown gene and (HMPREF9503_RS13100 or HMPREF9503_RS03465) and unknown genes and (HMPREF9503_RS13095 or HMPREF9503_RS03455 or HMPREF9503_RS04365) | -
PYDAMabc: Pyridoxamine transport via ECF transporter | ATP [cytosol] + H2O [cytosol] + Pyridoxamine [extracellular space] -> ADP [cytosol] + H+ [cytosol] + phosphate [cytosol] + Pyridoxamine [cytosol] | several | - | - | -
PYDXNabc: Pyridoxine transport via ECF transporter | ATP [cytosol] + H2O [cytosol] + Pyridoxine [extracellular space] -> ADP [cytosol] + H+ [cytosol] + phosphate [cytosol] + Pyridoxine [cytosol] | several | - | - | -
PYDXabc: Pyridoxal transport via ECF transporter | ATP [cytosol] + H2O [cytosol] + Pyridoxal [extracellular space] -> ADP [cytosol] + H+ [cytosol] + phosphate [cytosol] + Pyridoxal [cytosol] | several | - | - | -
Q8abc: Ubiquinone-8 uptake via ABC transporter | ATP [cytosol] + H2O [cytosol] + Ubiquinone-8 [extracellular space] -> ADP [cytosol] + H+ [cytosol] + phosphate [cytosol] + Ubiquinone-8 [cytosol] | several | - | - | -
R406te: beta-glucuronidase reaction product export R406 | R406 [cytosol] -> R406 [extracellular space] | several | - | - | -
R788t2: R788 (Fostamatinib) transport in via proton symport | H+ [extracellular space] + R788 (Fostamatinib) [extracellular space] -> H+ [cytosol] + R788 (Fostamatinib) [cytosol] | several | - | - | -
RIBFLVt2: riboflavin transport in via proton symport | H+ [extracellular space] + Riboflavin [extracellular space] -> H+ [cytosol] + Riboflavin [cytosol] | several | - | HMPREF9503_RS10740 | -
r1106: Postulated Transport Reaction | Riboflavin [extracellular space] <-> Riboflavin [cytosol] | several | - | 749500.3.1569.peg | -
RIBFLVt3: Riboflavin Transport (ATP Dependent) | ATP [cytosol] + H2O [cytosol] + Riboflavin [extracellular space] -> ADP [cytosol] + H+ [cytosol] + phosphate [cytosol] + Riboflavin [cytosol] | several | - | 749500.3.1467.peg | -
SALCpts: salicin transport via PEP:Pyr PTS | Phosphoenolpyruvate [cytosol] + Salicin [extracellular space] -> Pyruvate [cytosol] + Salicin 6-phosphate [cytosol] | several | - | (HMPREF9503_RS12865 or HMPREF9503_RS10430 or HMPREF9503_RS10410 or HMPREF9503_RS05725) and (HMPREF9503_RS12865 or HMPREF9503_RS05725 or HMPREF9503_RS10410 or HMPREF9503_RS10430) and HMPREF9503_RS06605 and unknown gene and (HMPREF9503_RS10430 or HMPREF9503_RS10410 or HMPREF9503_RS05725 or HMPREF9503_RS12865) | -
SBTpts: D sorbitol transport via PEPPyr PTS | Phosphoenolpyruvate [cytosol] + D-glucitol [extracellular space] -> Pyruvate [cytosol] + D-Sorbitol 6-phosphate [cytosol] | several | - | unknown gene and HMPREF9503_RS14935 and HMPREF9503_RS14940 and HMPREF9503_RS14930 and HMPREF9503_RS06605 | -
SERt2r: L-serine reversible transport via proton symport | H+ [extracellular space] + L-serine [extracellular space] <-> H+ [cytosol] + L-serine [cytosol] | several | - | - | -
SO4t2: sulfate transport in via proton symport | H+ [extracellular space] + sulfate [extracellular space] <-> H+ [cytosol] + sulfate [cytosol] | several | - | WP_002355804.1 or HMPREF9503_RS14130 or HMPREF9503_RS16045 | -
SPMDabc: spermidine transport via ABC system | ATP [cytosol] + H2O [cytosol] + Spermidine [extracellular space] -> ADP [cytosol] + H+ [cytosol] + phosphate [cytosol] + Spermidine [cytosol] | several | 3.6.3.31 | (HMPREF9503_RS04365 or HMPREF9503_RS03455 or HMPREF9503_RS13095) and unknown genes and (HMPREF9503_RS03465 or HMPREF9503_RS13100) and (HMPREF9503_RS03470 or HMPREF9503_RS13105) and unknown gene and (HMPREF9503_RS13110 or HMPREF9503_RS03460) | -
SUCCt2r: succinate transport via proton symport | H+ [extracellular space] + Succinate [extracellular space] <-> H+ [cytosol] + Succinate [cytosol] | several | - | - | -
SUCpts: sucrose transport via PEP:Pyr PTS | Phosphoenolpyruvate [cytosol] + Sucrose [extracellular space] -> Pyruvate [cytosol] + Sucrose 6-phosphate [cytosol] | several | 2.7.1.69 | HMPREF9503_RS12310 and HMPREF9503_RS06605 and unknown gene and HMPREF9503_RS12310 | -
THFte: Tetrahydrofolate secretion | 5,6,7,8-Tetrahydrofolate [cytosol] -> 5,6,7,8-Tetrahydrofolate [extracellular space] | several | - | - | -
THMabc: thiamine transport via ABC system | ATP [cytosol] + H2O [cytosol] + Thiamin [extracellular space] -> ADP [cytosol] + H+ [cytosol] + phosphate [cytosol] + Thiamin [cytosol] | several | - | 749500.3.2534.peg | -
THMt3: Thiamine Transport in via Proton Antiport | H+ [cytosol] + Thiamin [extracellular space] <-> H+ [extracellular space] + Thiamin [cytosol] | several | - | HMPREF9503_RS17160 | -
THRt2r: L-threonine reversible transport via proton symport | H+ [extracellular space] + L-threonine [extracellular space] <-> H+ [cytosol] + L-threonine [cytosol] | several | - | - | -
TMAOt2r: Trimethylamine N-oxide transport via proton symport, reversible | H+ [extracellular space] + Trimethylamine N-oxide [extracellular space] <-> H+ [cytosol] + Trimethylamine N-oxide [cytosol] | several | - | - | -
TMAt2r: Trimethylamine transport via proton symport, reversible | H+ [extracellular space] + trimethylamine [extracellular space] <-> H+ [cytosol] + trimethylamine [cytosol] | several | - | - | -
TREpts: trehalose transport via PEP:Pyr PTS | Phosphoenolpyruvate [cytosol] + Trehalose [extracellular space] -> Pyruvate [cytosol] + alpha,alpha-Trehalose 6-phosphate [cytosol] | several | 2.7.1.69 | HMPREF9503_RS06605 and HMPREF9503_RS03845 and HMPREF9503_RS03845 and unknown gene | -
TRPt2r: L-tryptophan reversible transport via proton symport | H+ [extracellular space] + L-tryptophan [extracellular space] <-> H+ [cytosol] + L-tryptophan [cytosol] | several | - | - | -
TYMt2r: Tyramine transport in via proton symport reversible | H+ [extracellular space] + Tyramine [extracellular space] <-> H+ [cytosol] + Tyramine [cytosol] | several | - | - | -
TYRt2r: L-tyrosine reversible transport via proton symport | H+ [extracellular space] + L-tyrosine [extracellular space] <-> H+ [cytosol] + L-tyrosine [cytosol] | several | - | 749500.3.728.peg | -
URAt2: uracil transport in via proton symport | H+ [extracellular space] + uracil [extracellular space] -> H+ [cytosol] + uracil [cytosol] | several | - | HMPREF9503_RS17160 or (WP_002381511.1 or HMPREF9503_RS09855 or WP_002357410.1) | -
VALt2r: L-valine reversible transport via proton symport | H+ [extracellular space] + L-valine [extracellular space] <-> H+ [cytosol] + L-valine [cytosol] | several | - | HMPREF9503_RS09105 | -
VALt4: L-Valine Transport in via Sodium Symport | Sodium [extracellular space] + L-valine [extracellular space] -> Sodium [cytosol] + L-valine [cytosol] | several | - | 749500.3.1137_27.peg | -
XANt2: xanthine transport in via proton symport | H+ [extracellular space] + Xanthine [extracellular space] -> H+ [cytosol] + Xanthine [cytosol] | several | - | 749500.3.1708.peg or 749500.3.1769.peg or 749500.3.1861.peg | -
ZNabc: zinc transport via ABC system | ATP [cytosol] + H2O [cytosol] + Zinc [extracellular space] -> ADP [cytosol] + H+ [cytosol] + phosphate [cytosol] + Zinc [cytosol] | several | 3.6.3.5 | HMPREF9503_RS14540 and HMPREF9503_RS14535 and HMPREF9503_RS14545 | -
r1144: Major Facilitator (Mfs) Tcdb:2.A.18.6.3 | L-glutamate [extracellular space] + Sodium [extracellular space] -> L-glutamate [cytosol] + Sodium [cytosol] | several | - | HMPREF9503_RS05425 | -
r2137: Major Facilitator(MFS) TCDB:2.A.1.14.6 | Chloride [extracellular space] <-> Chloride [cytosol] | several | - | - | -
t7ACZP: 7-Aminoclonazepam transport, reversible, hypothetical reaction | 7-Aminoclonazepam [extracellular space] <-> 7-Aminoclonazepam [cytosol] | several | - | - | -
tANZP: 7-Amino Nitrozepam transport, reversible, hypothetical reaction | 7-Amino Nitrozepam [extracellular space] <-> 7-Amino Nitrozepam [cytosol] | several | - | - | -
tCAP: Chloramphenicol transport, reversible, hypothetical reaction | Chloramphenicol [extracellular space] <-> Chloramphenicol [cytosol] | several | - | - | -
tCZP: Clonazepam transport, reversible, hypothetical reaction | Clonazepam [extracellular space] <-> Clonazepam [cytosol] | several | - | - | -
tNCAP: Nitrosochloramphenicol transport, reversible, hypothetical reaction | Nitrosochloramphenicol [extracellular space] <-> Nitrosochloramphenicol [cytosol] | several | - | - | -
tNZP: Nitrazepam transport, reversible, hypothetical reaction | Nitrazepam, Benzalin, Neozepam [extracellular space] <-> Nitrazepam, Benzalin, Neozepam [cytosol] | several | - | - | -
Cuabc: Copper transport via ABC system | ATP [cytosol] + Cu2+ [extracellular space] + H2O [cytosol] -> ADP [cytosol] + Cu2+ [cytosol] + H+ [cytosol] + phosphate [cytosol] | several | 3.6.3.4 | WP_002379951.1 or HMPREF9503_RS13910 or WP_002355752.1 or HMPREF9503_RS12985 or HMPREF9503_RS05585 or HMPREF9503_RS15615 or HMPREF9503_RS11110 | -
Cut1: Copper export via ATPase | ATP [cytosol] + Cu2+ [cytosol] + H2O [cytosol] -> ADP [cytosol] + Cu2+ [extracellular space] + H+ [cytosol] + phosphate [cytosol] | several | 3.6.3, 3.6.3.4 | WP_002355752.1 or HMPREF9503_RS05585 or HMPREF9503_RS12985 or HMPREF9503_RS11110 or HMPREF9503_RS15615 or HMPREF9503_RS13910 or WP_002379951.1 | -
Kt1r: potassium transport via uniport reversible (facilitated diffusion) | potassium [extracellular space] <-> potassium [cytosol] | several | - | - | -
Kt3: potassium proton antiporter irreversible | H+ [extracellular space] + potassium [cytosol] -> H+ [cytosol] + potassium [extracellular space] | several | - | HMPREF9503_RS05600 or HMPREF9503_RS08175 | -
NH4t4: ammonium transport out via K+ antiport | potassium [cytosol] + Ammonium [extracellular space] -> potassium [extracellular space] + Ammonium [cytosol] | several | - | HMPREF9503_RS06425 | -
MG2abc: magnesium transport via ABC system | ATP [cytosol] + H2O [cytosol] + magnesium [extracellular space] -> ADP [cytosol] + H+ [cytosol] + magnesium [cytosol] + phosphate [cytosol] | several | 3.6.3.2 | - | -
MGt5: magnesium transport in/out via permease (no H+) | magnesium [cytosol] <-> magnesium [extracellular space] | several | - | WP_002398729.1 or HMPREF9503_RS05850 | -
RIBABCte: D-ribose transport out via ABC system | ATP [cytosol] + H2O [cytosol] + D-ribose [cytosol] -> ADP [cytosol] + H+ [cytosol] + phosphate [cytosol] + D-ribose [extracellular space] | several | - | unknown genes and HMPREF9503_RS08320 and unknown gene | -
RIBabc: D-ribose transport via ABC system | ATP [cytosol] + H2O [cytosol] + D-ribose [extracellular space] -> ADP [cytosol] + H+ [cytosol] + phosphate [cytosol] + D-ribose [cytosol] | several | 3.6.3.17 | (unknown gene and HMPREF9503_RS08320 and unknown genes or HMPREF9503_RS0103025 | -